One subsystem of KBase model GCF_000166415.1, a genome-scale metabolic model of Halanaerobium hydrogeniformans: 52 reactions and 33 genes.
The model file names no subsystems; reactions are grouped by the subsystem or pathway that their identifiers have in BiGG, VMH, KEGG or MetaCyc, so a group may be only a fragment of its pathway.

1. ATP:CMP phosphotransferase, EC 2.7.4.14, 2.7.4.25
   ATP + CMP + H+ <=> ADP + CDP  (cytosol)
   Genes: HALSA_RS07860
   KEGG R00512

2. 2'-Deoxycytidine diphosphate:oxidized-thioredoxin 2'-oxidoreductase, EC 1.17.4.1
   CDP + trdrd => H2O + dCDP + trdox  (cytosol)
   KEGG R02024

3. ATP:dCMP phosphotransferase, EC 2.7.4.14, 2.7.4.25
   ATP + H+ + dCMP <=> ADP + dCDP  (cytosol)
   Genes: HALSA_RS07860
   KEGG R01665

4. dCTP:cytidine 5'-phosphotransferase, EC 2.7.1.48
   dCTP + Cytidine <=> CMP + H+ + dCDP  (cytosol)
   Genes: HALSA_RS08630
   KEGG R02371

5. dCTP:uridine 5'-phosphotransferase, EC 2.7.1.48
   Uridine + dCTP <=> H+ + UMP + dCDP  (cytosol)
   Genes: HALSA_RS08630
   KEGG R02327

6. dATP:uridine 5'-phosphotransferase, EC 2.7.1.48
   dATP + Uridine <=> H+ + UMP + dADP  (cytosol)
   Genes: HALSA_RS08630
   KEGG R01549

7. dTTP:uridine 5'-phosphotransferase, EC 2.7.1.48
   Uridine + TTP <=> H+ + UMP + dTDP  (cytosol)
   Genes: HALSA_RS08630
   KEGG R02097

8. Uridine 5'-monophosphate phosphohydrolase, EC 3.1.3.5
   H2O + UMP => Phosphate + Uridine  (cytosol)
   Genes: HALSA_RS11770 and HALSA_RS04735
   KEGG R00963

9. UTP:uridine 5'-phosphotransferase, EC 2.7.1.48
   UTP + Uridine <=> UDP + H+ + UMP  (cytosol)
   Genes: HALSA_RS08630
   KEGG R00967

10. dGTP:uridine 5'-phosphotransferase, EC 2.7.1.48
   dGTP + Uridine <=> H+ + UMP + dGDP  (cytosol)
   Genes: HALSA_RS08630
   KEGG R01880

11. GTP:uridine 5'-phosphotransferase, EC 2.7.1.48
   GTP + Uridine <=> GDP + H+ + UMP  (cytosol)
   Genes: HALSA_RS08630 or HALSA_RS07770
   KEGG R00968

12. ATP:uridine 5'-phosphotransferase, EC 2.7.1.48
   ATP + Uridine <=> ADP + H+ + UMP  (cytosol)
   Genes: HALSA_RS08630 or HALSA_RS07770
   KEGG R00964

13. dUTP:uridine 5'-phosphotransferase, EC 2.7.1.48
   Uridine + dUTP <=> H+ + UMP + dUDP  (cytosol)
   Genes: HALSA_RS08630
   KEGG R02332

14. ITP:uridine 5'-phosphotransferase, EC 2.7.1.48
   ITP + Uridine <=> H+ + IDP + UMP  (cytosol)
   Genes: HALSA_RS08630 or HALSA_RS07770
   KEGG R00970

15. ITP:cytidine 5'-phosphotransferase, EC 2.7.1.48
   ITP + Cytidine <=> CMP + H+ + IDP  (cytosol)
   Genes: HALSA_RS07860
   KEGG R00962

16. ATP:UMP phosphotransferase, EC 2.7.4.14, 2.7.4.22, 2.7.4.4
   ATP + H+ + UMP => ADP + UDP  (cytosol)
   KEGG R00158

17. dUTP:cytidine 5'-phosphotransferase, EC 2.7.1.48
   dUTP + Cytidine <=> CMP + H+ + dUDP  (cytosol)
   Genes: HALSA_RS08630
   KEGG R02372

18. dGTP:cytidine 5'-phosphotransferase, EC 2.7.1.48
   dGTP + Cytidine <=> CMP + H+ + dGDP  (cytosol)
   Genes: HALSA_RS08630
   KEGG R02091

19. Uridine:phosphate alpha-D-ribosyltransferase, EC 2.4.2.2, 2.4.2.3
   Phosphate + Uridine <=> Uracil + Ribose 1-phosphate  (cytosol)
   Genes: HALSA_RS06970 and HALSA_RS01380
   KEGG R01876

20. uracil hydro-lyase (adding D-ribose 5-phosphate;pseudouridine-5'-phosphate-forming), EC 3.2.-.-, 4.2.1.70
   Uracil + ribose-5-phosphate => H2O + Pseudouridine 5'-phosphate  (cytosol)
   Genes: (HALSA_RS06700 and HALSA_RS09610) or (HALSA_RS08090 and HALSA_RS06940)
   KEGG R01055

21. UMP:diphosphate phospho-alpha-D-ribosyltransferase, EC 2.4.2.9
   Uracil + PRPP => PPi + H+ + UMP  (cytosol)
   Genes: HALSA_RS02010 and HALSA_RS08995
   KEGG R00966

22. deoxyuridine:orthophosphate 2-deoxy-D-ribosyltransferase, EC 2.4.2.1, 2.4.2.23, 2.4.2.3
   Phosphate + Deoxyuridine <=> Uracil + deoxyribose-1-phosphate  (cytosol)
   Genes: (HALSA_RS04885 and HALSA_RS06975) or (HALSA_RS06970 and HALSA_RS01380)
   KEGG R02484

23. Cytidine:orthophosphate alpha-D-ribosyltransferase, EC 2.4.2.2
   Phosphate + Cytidine <=> Cytosine + Ribose 1-phosphate  (cytosol)
   Genes: HALSA_RS06970 and HALSA_RS01380
   KEGG R02296

24. dTTP:cytidine 5'-phosphotransferase, EC 2.7.1.48
   TTP + Cytidine <=> CMP + H+ + dTDP  (cytosol)
   Genes: HALSA_RS08630
   KEGG R02096

25. ATP:dTMP phosphotransferase, EC 2.7.4.12, 2.7.4.13, 2.7.4.9
   ATP + H+ + dTMP <=> ADP + dTDP  (cytosol)
   Genes: HALSA_RS01750
   KEGG R02094

26. dATP:cytidine 5'-phosphotransferase, EC 2.7.1.48
   dATP + Cytidine <=> CMP + H+ + dADP  (cytosol)
   Genes: HALSA_RS08630
   KEGG R01548

27. NADPH:oxidized-thioredoxin oxidoreductase, EC 1.6.4.5, 1.8.1.9
   NADPH + H+ + trdox <=> NADP + trdrd  (cytosol)
   Genes: HALSA_RS01745 and HALSA_RS02545
   KEGG R02016

28. 2'-Deoxycytidine 5'-monophosphate phosphohydrolase, EC 3.1.3.-, 3.1.3.5
   H2O + dCMP => Phosphate + Deoxycytidine  (cytosol)
   Genes: HALSA_RS11770 and HALSA_RS04735
   KEGG R01664

29. Deoxycytidine aminohydrolase, EC 3.5.4.14, 3.5.4.5
   H2O + H+ + Deoxycytidine => NH3 + Deoxyuridine  (cytosol)
   Genes: HALSA_RS08510
   KEGG R02485

30. ATP:deoxyuridine 5'-phosphotransferase, EC 2.7.1.21
   ATP + Deoxyuridine <=> ADP + H+ + dUMP  (cytosol)
   Genes: HALSA_RS01985
   KEGG R02099

31. 2'-Deoxyuridine 5'-monophosphate phosphohydrolase, EC 3.1.3.5
   H2O + dUMP => Phosphate + Deoxyuridine  (cytosol)
   Genes: (HALSA_RS11770 and HALSA_RS04735) or HALSA_RS02665
   KEGG R02102

32. 5,10-Methylenetetrahydrofolate:dUMP C-methyltransferase, EC 2.1.1.45
   5-10-Methylenetetrahydrofolate + dUMP => dTMP + Dihydrofolate  (cytosol)
   KEGG R02101

33. Thymidylate 5'-phosphohydrolase, EC 3.1.3.35, 3.1.3.5
   H2O + dTMP => Phosphate + Thymidine  (cytosol)
   Genes: HALSA_RS11770 and HALSA_RS04735
   KEGG R01569

34. ATP:thymidine 5'-phosphotransferase, EC 2.7.1.21
   ATP + Thymidine <=> ADP + H+ + dTMP  (cytosol)
   Genes: HALSA_RS01985
   KEGG R01567

35. dCMP aminohydrolase, EC 3.5.4.12
   H2O + H+ + dCMP => NH3 + dUMP  (cytosol)
   Genes: HALSA_RS00575
   KEGG R01663

36. Orotidine-5'-phosphate:diphosphate phospho-alpha-D-ribosyl-transferase, EC 2.4.2.10
   PRPP + Orotate => PPi + H+ + Orotidylic acid  (cytosol)
   Genes: HALSA_RS08960
   KEGG R01870

37. orotidine-5'-phosphate carboxy-lyase (UMP-forming), EC 4.1.1.23
   H+ + Orotidylic acid => CO2 + UMP  (cytosol)
   Genes: HALSA_RS08975
   KEGG R00965

38. (S)-Dihydroorotate amidohydrolase, EC 3.5.2.3
   H2O + S-Dihydroorotate <=> H+ + N-Carbamoyl-L-aspartate  (cytosol)
   Genes: HALSA_RS08980
   KEGG R01993

39. Cytidine-5'-monophosphate phosphohydrolase, EC 3.1.3.5, 3.1.3.91
   H2O + CMP => Phosphate + Cytidine  (cytosol)
   Genes: HALSA_RS11770 and HALSA_RS04735
   KEGG R00511

40. GTP:cytidine 5'-phosphotransferase, EC 2.7.1.-, 2.7.1.48
   GTP + Cytidine <=> GDP + CMP + H+  (cytosol)
   Genes: HALSA_RS08630 or HALSA_RS07770
   KEGG R00517

41. ATP:cytidine 5'-phosphotransferase, EC 2.7.1.-, 2.7.1.213, 2.7.1.48
   ATP + Cytidine <=> ADP + CMP + H+  (cytosol)
   Genes: HALSA_RS08630 or HALSA_RS07770
   KEGG R00513

42. UTP:cytidine 5'-phosphotransferase, EC 2.7.1.48
   UTP + Cytidine <=> UDP + CMP + H+  (cytosol)
   Genes: HALSA_RS08630 or HALSA_RS07770
   KEGG R00516

43. Cytidine aminohydrolase, EC 3.5.4.5
   H2O + H+ + Cytidine => NH3 + Uridine  (cytosol)
   Genes: HALSA_RS08510
   KEGG R01878

44. hydrogen-carbonate:L-glutamine amido-ligase (ADP-forming, carbamate-phosphorylating), EC 6.3.5.5
   H2O + 2 ATP + L-Glutamine + H2CO3 => 2 ADP + Phosphate + L-Glutamate + 2 H+ + Carbamoylphosphate  (cytosol)
   Genes: HALSA_RS09005 and HALSA_RS09010 and HALSA_RS01030
   KEGG R00575

45. Carbamoyl-phosphate:L-aspartate carbamoyltransferase, EC 2.1.3.2
   L-Aspartate + Carbamoylphosphate => Phosphate + H+ + N-Carbamoyl-L-aspartate  (cytosol)
   Genes: HALSA_RS08985
   KEGG R01397

46. dCTP aminohydrolase, EC 3.5.4.13
   H2O + H+ + dCTP => NH3 + dUTP  (cytosol)
   Genes: HALSA_RS09545
   KEGG R02325

47. dUTP nucleotidohydrolase, EC 3.6.1.19, 3.6.1.23
   H2O + dUTP => PPi + 2 H+ + dUMP  (cytosol)
   Genes: HALSA_RS06665
   KEGG R02100

48. 5,6-Dihydrouracil amidohydrolase, EC 3.5.2.2
   H2O + Hydrouracil => H+ + 3-Ureidopropanoate  (cytosol)
   Genes: HALSA_RS11135
   KEGG R02269

49. 5,6-Dihydrothymine amidohydrolase, EC 3.5.2.2
   H2O + Dihydrothymine => H+ + 3-Ureidoisobutyrate  (cytosol)
   Genes: HALSA_RS11135
   KEGG R03055

50. UTP:L-glutamine amido-ligase (ADP-forming), EC 6.3.4.2
   H2O + ATP + L-Glutamine + UTP => ADP + Phosphate + L-Glutamate + CTP + 2 H+  (cytosol)
   Genes: HALSA_RS01950
   KEGG R00573

51. UTP:ammonia ligase(ADP-forming), EC 6.3.4.2
   ATP + NH3 + UTP <=> ADP + Phosphate + CTP + 2 H+  (cytosol)
   Genes: HALSA_RS01950
   KEGG R00571

52. CTP aminohydrolase, EC 3.5.4.13
   H2O + CTP + H+ => NH3 + UTP  (cytosol)
   Genes: HALSA_RS09545
   KEGG R00568

Subsystem: Pyrimidine metabolism